A KEGG organism pathway
Organism: Legionella hackeliae (Prokaryotes > Bacteria > other Gammaproteobacteria > Legionella)
Derived from the reference map by orthology, which does not show that the pathway is active here.

## Reactions
  4-Hydroxy-2-oxopentanoate => Pyruvate + Acetaldehyde. Acetaldehyde + Pyruvate <=> 4-Hydroxy-2-oxopentanoate (R00750, EC 4.1.3.39). Catalysed by 4-hydroxy 2-oxovalerate aldolase: LHA_2302.
  5-Carboxymethyl-2-hydroxymuconate <=> 5-Carboxy-2-oxohept-3-enedioate (R04379, EC 5.3.3.10). Catalysed by 5-carboxymethyl-2-hydroxymuconate isomerase: LHA_0408.
  2-Carboxy-2,5-dihydro-5-oxofuran-2-acetate => 2-Oxo-2,3-dihydrofuran-5-acetate. 2-Carboxy-2,5-dihydro-5-oxofuran-2-acetate <=> 2-Oxo-2,3-dihydrofuran-5-acetate + CO2 (R03470, EC 4.1.1.44). Catalysed by 4-carboxymuconolactone decarboxylase: LHA_1652.
  Phenol => 4-Hydroxybenzoate. 4-Hydroxybenzoate <=> Phenol + CO2 (R01238, EC 4.1.1.61). Catalysed by flavin prenyltransferase: LHA_2131.
  1-Hydroxymethylnaphthalene => 1-Naphthaldehyde. 1-Hydroxymethylnaphthalene + NAD+ <=> 1-Naphthaldehyde + NADH + H+ (R06917, EC 1.1.1.1). Catalysed by alcohol dehydrogenase, propanol-preferring: adhA (LHA_1828).
  (2-Naphthyl)methanol => 2-Naphthaldehyde. (2-Naphthyl)methanol + NAD+ <=> 2-Naphthaldehyde + NADH + H+ (R06927, EC 1.1.1.1). Catalysed by alcohol dehydrogenase, propanol-preferring: adhA.

This pathway is Degradation of aromatic compounds - Legionella hackeliae.
KEGG pathway lha01220
Class: Pathway map
